Cardiolipin Biosynthesis CL(18:2(9Z,12Z)/16:0/20:3(11Z,14Z,17Z)/22:5(7Z,10Z,13Z,16Z,19Z)) (SMP0656770)

Organism: Rattus norvegicus
Category: Metabolite Pathway / Metabolic

Summary
Cardiolipin (CL) is an important component of the inner mitochondrial membrane where it constitutes about 20% of the total lipid composition. It is essential for the optimal function of numerous enzymes that are involved in mitochondrial energy metabolism (Wikipedia). Cardiolipin biosynthesis occurs mainly in the mitochondria, but there also exists an alternative synthesis route for CDP-diacylglycerol that takes place in the endoplasmic reticulum. This second route may supplement this pathway. All membrane-localized enzymes are coloured dark green in the image. First, dihydroxyacetone phosphate (or glycerone phosphate) from glycolysis is used by the cytosolic enzyme glycerol-3-phosphate dehydrogenase [NAD(+)] to synthesize sn-glycerol 3-phosphate. Second, the mitochondrial outer membrane enzyme glycerol-3-phosphate acyltransferase esterifies an acyl-group to the sn-1 position of sn-glycerol 3-phosphate to form 1-acyl-sn-glycerol 3-phosphate (lysophosphatidic acid or LPA). Third, the enzyme 1-acyl-sn-glycerol-3-phosphate acyltransferase converts LPA into phosphatidic acid (PA or 1,2-diacyl-sn-glycerol 3-phosphate) by esterifying an acyl-group to the sn-2 position of the glycerol backbone. PA is then transferred to the inner mitochondrial membrane to continue cardiolipin synthesis. Fourth, magnesium-dependent phosphatidate cytidylyltransferase catalyzes the conversion of PA into CDP-diacylglycerol. Fifth, CDP-diacylglycerol--glycerol-3-phosphate 3-phosphatidyltransferase synthesizes phosphatidylglycerophosphate (PGP). Sixth, phosphatidylglycerophosphatase and protein-tyrosine phosphatase dephosphorylates PGP to form phosphatidylglycerol (PG). Last, cardiolipin synthase catalyzes the synthesis of cardiolipin by transferring a phosphatidyl group from a second CDP-diacylglycerol to PG. It requires a divalent metal cation cofactor.

References
PMID 15057822, PMID 22673903, PMID 15489334, PMID 15632090